Core39765.1 SEED model (ModelSEED/ProjectNotebooks): Coenzyme B12 biosynthesis
Organism: Hydrogenovibrio crunogenus
3 reactions and 2 genes.

reaction | equation | compartment | EC | gene rule | PMID
ATP:cobinamide Cobeta-adenosyltransferase | ATP + Cobinamide <-> Triphosphate + Adenosyl cobinamide | cytosol | 2.5.1.17 | peg.1544 | -
cob(I)alamin adenosyltransferase | ATP + Cbl <-> Calomide + Triphosphate | cytosol | 2.5.1.17 | peg.1544 | -
S-Adenosyl-L-methionine:uroporphyrin-III C-methyltransferase | NAD + Precorrin 2 <-> NADH + H+ + Sirohydrochlorin | cytosol | 1.3.1.76 | peg.2310 | -